Path2Models BMID000000142673: Phenylalanine, tyrosine and tryptophan biosynthesis
Organism: Listeria monocytogenes Finland 1998
29 reactions and 21 genes.
The model assigns no subsystems; reactions are grouped by the KEGG pathway of their KEGG reaction, so a group may be only a fragment of its pathway. Arrows are two-way because the pipeline did not curate directions.

1. L-serine hydro-lyase [adding 1-C-(indol-3-yl)glycerol 3-phosphate; L-tryptophan and glyceraldehyde-3-phosphate-forming], EC 4.2.1.20
   H2O + D-glyceraldehyde 3-phosphate + L-tryptophan zwitterion ⇌ L-serine + (1S,2R)-1-C-(indol-3-yl)glycerol 3-phosphate(2-)  (intracellular)
   Genes: LMLG_1148 or LMLG_1149

2. (1S,2R)-1-C-(indol-3-yl)glycerol 3-phosphate D-glyceraldehyde-3-phosphate-lyase, EC 4.1.2.8, 4.2.1.20
   indole + D-glyceraldehyde 3-phosphate ⇌ (1S,2R)-1-C-(indol-3-yl)glycerol 3-phosphate(2-)  (intracellular)
   Genes: LMLG_1148

3. 1-(2-Carboxyphenylamino)-1-deoxy-D-ribulose-5-phosphate carboxy-lyase(cyclizing), EC 4.1.1.48
   H(+) + 1-(2-carboxylatophenylamino)-1-deoxy-D-ribulose 5-phosphate(3-) ⇌ CO(2) + H2O + (1S,2R)-1-C-(indol-3-yl)glycerol 3-phosphate(2-)  (intracellular)
   Genes: LMLG_1151

4. prephenate hydro-lyase (decarboxylating; phenylpyruvate-forming), EC 1.3.1.12, 4.2.1.51, 4.2.1.91
   H(+) + prephenate ⇌ CO(2) + H2O + keto-phenylpyruvate  (intracellular)
   Genes: LMLG_1794

5. L-arogenate hydro-lyase (decarboxylating; L-phenylalanine-forming), EC 4.2.1.51, 4.2.1.91
   H(+) + L-arogenate(1-) ⇌ CO(2) + H2O + L-phenylalanine  (intracellular)
   Genes: LMLG_1794

6. Prephenate:NAD+ oxidoreductase(decarboxylating), EC 1.3.1.12, 1.3.1.43, 1.3.1.52
   prephenate + NAD(+) ⇌ NADH(2-) + CO(2) + 3-(4-hydroxyphenyl)pyruvate  (intracellular)
   Genes: LMLG_2998

7. L-tyrosine:2-oxoglutarate aminotransferase, EC 2.6.1.1, 2.6.1.5, 2.6.1.57, 2.6.1.9
   2-oxoglutarate + L-tyrosine zwitterion ⇌ 3-(4-hydroxyphenyl)pyruvate + L-glutamate  (intracellular)
   Genes: LMLG_2995 or LMLG_2908

8. Prephenate:NADP+ oxidoreductase(decarboxylating), EC 1.3.1.13, 1.3.1.43
   CO(2) + 3-(4-hydroxyphenyl)pyruvate + NADPH ⇌ NADP(+) + prephenate  (intracellular)
   Genes: LMLG_2998

9. Shikimate:NADP+ 3-oxidoreductase, EC 1.1.1.25, 1.1.1.282
   H(+) + NADPH + 3-Dehydroshikimate ⇌ NADP(+) + shikimate  (intracellular)
   Genes: LMLG_2537 or LMLG_2942 or LMLG_3009

10. ATP:shikimate 3-phosphotransferase, EC 2.7.1.71
   H(+) + 3-phosphoshikimate + ADP ⇌ ATP + shikimate  (intracellular)
   Genes: LMLG_1488

11. Shikimate:pyrroloquinoline-quinone 3-oxidoreductase, EC 1.1.5.8, 1.1.99.25
   3-Dehydroshikimate + pyrroloquinoline quinol(3-) ⇌ pyrroloquinoline quinone + shikimate  (intracellular)
   Genes: LMLG_2537 or LMLG_2942 or LMLG_3009

12. shikimate:NAD+ 3-oxidoreductase, EC 1.1.1.-, 1.1.1.25, 1.1.1.282
   H(+) + NADH(2-) + 3-Dehydroshikimate ⇌ shikimate + NAD(+)  (intracellular)
   Genes: LMLG_2537 or LMLG_2942 or LMLG_3009

13. L-phenylalanine:NAD+ oxidoreductase (deaminating), EC 1.4.1.20, 1.4.1.9
   H2O + NAD(+) + L-phenylalanine ⇌ H(+) + NADH(2-) + NH4(+) + keto-phenylpyruvate  (intracellular)
   Genes: LMLG_2908 or LMLG_2995

14. chorismate pyruvate-lyase (amino-accepting; anthranilate-forming), EC 4.1.3.27
   H(+) + anthranilate + H2O + pyruvate ⇌ NH4(+) + chorismate(2-)  (intracellular)
   Genes: LMLG_1153 or LMLG_1154

15. 5-O-(1-Carboxyvinyl)-3-phosphoshikimate phosphate-lyase (chorismate-forming), EC 4.2.3.5
   chorismate(2-) + phosphate ⇌ 5-O-(1-carboxylatovinyl)-3-phosphonatoshikimate  (intracellular)
   Genes: LMLG_2911

16. Phosphoenolpyruvate:3-phosphoshikimate 5-O-(1-carboxyvinyl)-transferase, EC 2.5.1.19
   3-phosphoshikimate + phosphoenolpyruvate ⇌ 5-O-(1-carboxylatovinyl)-3-phosphonatoshikimate + phosphate  (intracellular)
   Genes: LMLG_2299

17. Chorismate pyruvate-lyase (amino-accepting), EC 4.1.3.27
   H(+) + anthranilate + pyruvate + L-glutamate ⇌ chorismate(2-) + L-glutamine zwitterion  (intracellular)
   Genes: LMLG_1153 or LMLG_1154

18. Chorismate pyruvatemutase, EC 5.4.99.5
   chorismate(2-) ⇌ prephenate  (intracellular)
   Genes: LMLG_1120 or LMLG_2909

19. L-Phenylalanine:oxygen oxidoreductase (deaminating), EC 1.4.3.2
   H2O + dioxygen + L-phenylalanine ⇌ NH4(+) + keto-phenylpyruvate + hydrogen peroxide  (intracellular)
   Genes: LMLG_2908 or LMLG_2995

20. L-Tyrosine:oxygen oxidoreductase (deaminating), EC 1.4.3.2
   H(+) + H2O + dioxygen + L-tyrosine zwitterion ⇌ H(+) + NH4(+) + 3-(4-hydroxyphenyl)pyruvate + hydrogen peroxide  (intracellular)
   Genes: LMLG_2908 or LMLG_2995

21. L-tyrosine:pyruvate aminotransferase, EC 2.6.1.58
   pyruvate + L-tyrosine zwitterion ⇌ 3-(4-hydroxyphenyl)pyruvate + L-alanine zwitterion  (intracellular)
   Genes: LMLG_2908 or LMLG_2995

22. L-phenylalanine:pyruvate aminotransferase, EC 2.6.1.58
   pyruvate + L-phenylalanine ⇌ keto-phenylpyruvate + L-alanine zwitterion  (intracellular)
   Genes: LMLG_2908 or LMLG_2995

23. L-Phenylalanine:2-oxoglutarate aminotransferase, EC 2.6.1.1, 2.6.1.24, 2.6.1.42, 2.6.1.5, 2.6.1.57, 2.6.1.58, 2.6.1.60, 2.6.1.7, 2.6.1.9
   2-oxoglutarate + L-phenylalanine ⇌ keto-phenylpyruvate + L-glutamate  (intracellular)
   Genes: LMLG_2908 or LMLG_2995

24. L-serine hydro-lyase (adding indole; L-tryptophan-forming), EC 4.2.1.122, 4.2.1.20
   H2O + L-tryptophan zwitterion ⇌ indole + L-serine  (intracellular)
   Genes: LMLG_1149 or LMLG_1148

25. Phosphoenolpyruvate:D-erythrose-4-phosphate C-(1-carboxyvinyl)transferase (phosphate hydrolysing, 2-carboxy-2-oxoethyl-forming), EC 2.5.1.54, 4.1.2.15
   H2O + D-erythrose 4-phosphate(2-) + phosphoenolpyruvate ⇌ 7-phospho-2-dehydro-3-deoxy-D-arabino-heptonate + phosphate  (intracellular)
   Genes: LMLG_1120

26. 2-Dehydro-3-deoxy-D-arabino-heptonate 7-phosphate phosphate-lyase (cyclyzing), EC 4.2.3.4, 4.6.1.3
   (-)-3-dehydroquinate + phosphate ⇌ 7-phospho-2-dehydro-3-deoxy-D-arabino-heptonate  (intracellular)
   Genes: LMLG_2910

27. N-(5-Phospho-D-ribosyl)anthranilate:pyrophosphate phosphoribosyl-transferase, EC 2.4.2.18
   anthranilate + 5-phosphoribosyl diphosphate ⇌ diphosphate(3-) + N-(5-phosphonato-beta-D-ribosyl)anthranilate  (intracellular)
   Genes: LMLG_1152

28. N-(5-Phospho-beta-D-ribosyl)anthranilate ketol-isomerase, EC 5.3.1.24
   N-(5-phosphonato-beta-D-ribosyl)anthranilate ⇌ 1-(2-carboxylatophenylamino)-1-deoxy-D-ribulose 5-phosphate(3-)  (intracellular)
   Genes: LMLG_1150

29. 3-Dehydroquinate hydro-lyase, EC 4.2.1.10
   H2O + 3-Dehydroshikimate ⇌ (-)-3-dehydroquinate  (intracellular)
   Genes: LMLG_2457